Oleispira_sp_MAG_04_testmultiplegenomes (TheMEMOLab/SalmonMicrobialGenomeAtlas_SMGA): Streptomycin biosynthesis
Organism: an organism or community that the file does not name
5 reactions and 17 genes.
The model file names no subsystems; reactions are grouped by the subsystem or pathway that their identifiers have in BiGG, VMH, KEGG or MetaCyc, so a group may be only a fragment of its pathway.

1. 1D myo Inositol 3 phosphate phosphohydrolase (R_rxn00883), EC 3.1.3.25
   H2O + 1D-myo-Inositol 3-phosphate => Phosphate + Myo-Inositol  (cytosol)
   Genes: Oleispira_sp._MAG_04__testmultiplegenomes.RAST.CDS.3339

2. dTTP alpha D glucose 1 phosphate thymidylyltransferase (R_rxn01675), EC 2.7.7.24
   D-Glucose 1-phosphate + DTTP => Diphosphate + DTDPglucose  (cytosol)
   Genes: Oleispira_sp._MAG_04__testmultiplegenomes.RAST.CDS.2878 or Oleispira_sp._MAG_04__testmultiplegenomes.RAST.CDS.2243 or Oleispira_sp._MAG_04__testmultiplegenomes.RAST.CDS.22 or Oleispira_sp._MAG_04__testmultiplegenomes.RAST.CDS.2309

3. dTDPglucose 4 6 hydro lyase (R_rxn01997), EC 4.2.1.46
   DTDPglucose => H2O + DTDP-4-dehydro-6-deoxy-D-glucose  (cytosol)
   Genes: Oleispira_sp._MAG_04__testmultiplegenomes.RAST.CDS.20 or Oleispira_sp._MAG_04__testmultiplegenomes.RAST.CDS.2306 or Oleispira_sp._MAG_04__testmultiplegenomes.RAST.CDS.882 or Oleispira_sp._MAG_04__testmultiplegenomes.RAST.CDS.2242

4. dTDP 4 dehydro 6 deoxy D glucose 3 5 epimerase (R_rxn02000), EC 5.1.3.13
   DTDP-4-dehydro-6-deoxy-D-glucose <=> DTDP-4-dehydro-6-deoxy-L-mannose  (cytosol)
   Genes: Oleispira_sp._MAG_04__testmultiplegenomes.RAST.CDS.21 or Oleispira_sp._MAG_04__testmultiplegenomes.RAST.CDS.883 or Oleispira_sp._MAG_04__testmultiplegenomes.RAST.CDS.2308 or Oleispira_sp._MAG_04__testmultiplegenomes.RAST.CDS.2244

5. dTDP 6 deoxy L mannose NADP plus 4 oxidoreductase (R_rxn02003), EC 1.1.1.133
   Nicotinamide adenine dinucleotide phosphate + DTDP-L-rhamnose <=> H+ + Nicotinamide adenine dinucleotide phosphate - reduced + DTDP-4-dehydro-6-deoxy-L-mannose  (cytosol)
   Genes: Oleispira_sp._MAG_04__testmultiplegenomes.RAST.CDS.881 or Oleispira_sp._MAG_04__testmultiplegenomes.RAST.CDS.301 or Oleispira_sp._MAG_04__testmultiplegenomes.RAST.CDS.2307 or Oleispira_sp._MAG_04__testmultiplegenomes.RAST.CDS.2245

Genes: Oleispira_sp._MAG_04__testmultiplegenomes.RAST.CDS.3339, Oleispira_sp._MAG_04__testmultiplegenomes.RAST.CDS.2878, Oleispira_sp._MAG_04__testmultiplegenomes.RAST.CDS.2243, Oleispira_sp._MAG_04__testmultiplegenomes.RAST.CDS.22, Oleispira_sp._MAG_04__testmultiplegenomes.RAST.CDS.2309, Oleispira_sp._MAG_04__testmultiplegenomes.RAST.CDS.20, Oleispira_sp._MAG_04__testmultiplegenomes.RAST.CDS.2306, Oleispira_sp._MAG_04__testmultiplegenomes.RAST.CDS.882, Oleispira_sp._MAG_04__testmultiplegenomes.RAST.CDS.2242, Oleispira_sp._MAG_04__testmultiplegenomes.RAST.CDS.21, Oleispira_sp._MAG_04__testmultiplegenomes.RAST.CDS.883, Oleispira_sp._MAG_04__testmultiplegenomes.RAST.CDS.2308, Oleispira_sp._MAG_04__testmultiplegenomes.RAST.CDS.2244, Oleispira_sp._MAG_04__testmultiplegenomes.RAST.CDS.881, Oleispira_sp._MAG_04__testmultiplegenomes.RAST.CDS.301, Oleispira_sp._MAG_04__testmultiplegenomes.RAST.CDS.2307, Oleispira_sp._MAG_04__testmultiplegenomes.RAST.CDS.2245